AGORA2 Staphylococcus aureus M0424: Biotin metabolism
Organism: Staphylococcus aureus M0424
5 reactions and 6 genes.

1. 8-amino-7-oxononanoate synthase (AOXSr), EC 2.3.1.47
   L-alanine + proton + Pimeloyl-CoA ⇌ 8-Amino-7-oxononanoate + Carbon dioxide + Coenzyme A  (cytosol)

2. adenosylmethionine-8-amino-7-oxononanoate transaminase (AMAOTr), EC 2.6.1.62
   8-Amino-7-oxononanoate + S-Adenosyl-L-methionine ⇌ S-Adenosyl-4-methylthio-2-oxobutanoate + 7,8-Diaminononanoate  (cytosol)
   Genes: 1158530.3.264.peg

3. dethiobiotin synthase (DBTS), EC 6.3.3.3
   ATP + Carbon dioxide + 7,8-Diaminononanoate → ADP + Dethiobiotin + 3 proton + hydrogenphosphate  (cytosol)
   Genes: 1158530.3.265.peg

4. Biotin synthase (BTS4), EC 2.8.1.6
   S-Adenosyl-L-methionine + Dethiobiotin + Sulfur → Biotin + 5-Deoxyadenosine + proton + L-methionine  (cytosol)
   Genes: 1158530.3.263.peg

5. biotin-carboxyl-carrier-protein:carbon-dioxide ligase (ADP-forming) (BTNCLi)
   Holocarboxylase (biotin covalent bound to Lys residue of apoC) + ATP + Bicarbonate → ADP + Carboxybiotin-carboxyl-carrier protein + proton + hydrogenphosphate  (cytosol)
   Genes: UI9_RS14890 and UI9_RS14185 and UI9_RS14885 and unknown gene

Genes: 1158530.3.264.peg, UI9_RS14890, UI9_RS14185, UI9_RS14885, 1158530.3.263.peg, 1158530.3.265.peg